One subsystem of AGORA2 Staphylococcus aureus M0467, a genome-scale metabolic model of Staphylococcus aureus M0467, version 2.01: 6 reactions and 4 genes.

1. (5-Glutamyl)-peptide:amino-acid 5-glutamyltransferase, EC 2.3.2.2
   L-3-Cyanoalanine + L-glutamate + H+ ⇌ gamma-Glutamyl-beta-cyanoalanine + H2O  (cytosol)
   Genes: U15_RS14105

2. (5-Glutamyl)-peptide:amino-acid 5-glutamyltransferase, EC 2.3.2.2
   L-3-Cyanoalanine + L-glutamate + 2 H+ → gamma-Glutamyl-3-aminopropiononitrile + CO2 + H2O  (cytosol)
   Genes: U15_RS14105

3. Alanyl Aminopeptidase (Cys-Gly), EC 3.4.11.1, 3.4.11.2, 3.4.11.23, 3.4.13.-, 3.4.13.18
   L-cysteinylglycine + H2O → L-cysteine + Glycine  (cytosol)
   Genes: U15_RS09185 or U15_RS04205 or U15_RS07095

4. Gamma-Glutamylcysteine Synthetase, EC 6.3.2.2
   ATP + L-cysteine + L-glutamate → ADP + gamma-L-Glutamyl-L-cysteine + H+ + phosphate  (cytosol)

5. Glutathione Synthetase, EC 6.3.2.3
   ATP + gamma-L-Glutamyl-L-cysteine + Glycine → ADP + Reduced glutathione + H+ + phosphate  (cytosol)

6. Gamma-glutamyltransferase, EC 2.3.2.2
   L-cysteinylglycine + L-glutamate → Reduced glutathione + H2O  (cytosol)
   Genes: U15_RS14105

Genes: U15_RS14105, U15_RS09185, U15_RS04205, U15_RS07095

Subsystem: Glutathione metabolism